Phenylalanine metabolism in Fusobacterium nucleatum subsp. nucleatum ATCC 25586
Subsystem of KBase model GCF_000007325.1, a genome-scale metabolic model of Fusobacterium nucleatum subsp. nucleatum ATCC 25586. It holds 3 reactions and 3 genes.
The model file names no subsystems; reactions are grouped by the subsystem or pathway that their identifiers have in BiGG, VMH, KEGG or MetaCyc, so a group may be only a fragment of its pathway.

1. acetaldehyde:NAD+ oxidoreductase (CoA-acetylating) (rxn00171_c0), EC 1.2.1.10
   NAD + CoA + Acetaldehyde <=> NADH + Acetyl-CoA + H+  (cytosol)
   Genes: FN0084

2. (S)-3-hydroxyacyl-CoA:NAD+ oxidoreductase (rxn04750_c0), EC 1.1.1.157, 1.1.1.35
   NAD + 4 H+ + (3S)-3-Hydroxyadipyl-CoA <=> NADH + 3-Oxoadipyl-CoA  (cytosol)
   Genes: FN1019

3. L-Phenylalanine:2-oxoglutarate aminotransferase (rxn00493_c0), EC 2.6.1.1, 2.6.1.5, 2.6.1.57
   2-Oxoglutarate + L-Phenylalanine <=> L-Glutamate + Phenylpyruvate  (cytosol)
   Genes: FN0334

Genes: FN0084, FN1019, FN0334